Pentose and glucuronate interconversions in Listeria monocytogenes ATCC 19115
Subsystem of Listeria_monocytogenes_4b_F2365 (opencobra/cobratoolbox), a genome-scale metabolic model of Listeria monocytogenes ATCC 19115. It holds 4 reactions and 9 genes.

1. L-arabinitol:NADP oxidoreductase (ABTOXy)
   L-arabinitol + NADP+ ⇌ L-arabinose + H+ + NADPH  (cytosol)
   Genes: 265669.14.peg.838 or 265669.14.peg.2270

2. Lacaldehyde reductase (R-propane-1,2-diol forming), NADPH (LCARRy)
   H+ + (R)-lactaldehyde + NADPH ⇌ (R)-propane-1,2-diol + NADP+  (cytosol)
   Genes: 265669.14.peg.1170

3. L-ribulose-5-phosphate 3-epimerase (RB5PE)
   L-Ribulose 5-phosphate ⇌ L-Xylulose 5-phosphate  (cytosol)
   Genes: 265669.14.peg.1832 or 265669.14.peg.2628 or 265669.14.peg.2630 or 265669.14.peg.524 or 265669.14.peg.530

4. Rhamnulokinase (RMK2)
   ATP + L-xylulose ⇌ ADP + H+ + L-Xylulose 1-phosphate  (cytosol)
   Genes: 265669.14.peg.2828

Genes: 265669.14.peg.838, 265669.14.peg.2270, 265669.14.peg.1170, 265669.14.peg.1832, 265669.14.peg.2628, 265669.14.peg.2630, 265669.14.peg.524, 265669.14.peg.530, 265669.14.peg.2828